28141.1048 (emmamglass/ProbioticsAndWomensHealth): Starch and sucrose metabolism
Organism: Cronobacter sakazakii
22 reactions and 52 genes.
The model file names no subsystems; reactions are grouped by the subsystem or pathway that their identifiers have in BiGG, VMH, KEGG or MetaCyc, so a group may be only a fragment of its pathway.
Identifiers like csj:CSK29544_02834 are KEGG genes, often of other species, which seem to stand in for this genome's matching genes.

1. UDP glucuronic epimerase (rxn38824_c), EC 5.1.3.6
   UDPglucuronate ⇌ UDPgalacturonate  (cytosol)
   Genes: csj:CSK29544_02834 or crs:FQB35_02635 or deo:CAY53_10930 or sgd:ELQ87_04890

2. D-Glucoside glucohydrolase (rxn06403_c), EC 3.2.1.21
   D-Glucoside + H2O ⇌ ROH + D-Glucose  (cytosol)
   Genes: noa:BKM31_32915 or csk:ES15_1350 or mfol:DXT68_14260 or enc:ECL_02390 or now:GBF35_11770

3. Alpha,Alpha-Trehalase (Vacuolar) (rxn30442_c), EC 3.2.1.28
   H2O + TRHL ⇌ 2 D-Glucose  (cytosol)
   Genes: csj:CSK29544_03111 or csj:CSK29544_02783

4. Cellobiose Glucohydrolase (rxn33580_c), EC 3.2.1.21
   CELB + H2O ⇌ 2 beta-D-Glucose  (cytosol)
   Genes: noa:BKM31_32915 or csk:ES15_1350 or mfol:DXT68_14260 or enc:ECL_02390 or now:GBF35_11770

5. Isomaltose 6-alpha-D-glucanohydrolase (rxn15233_c), EC 3.2.1.10
   Brachiose + H2O ⇌ beta-D-Glucose + ALPHA-D-GLUCOSE  (cytosol)
   Genes: csj:CSK29544_03998

6. Maltose-6'-phosphate 6-phosphoglucohydrolase (rxn15075_c), EC 3.2.1.122
   maltose-6-phosphate + H2O ⇌ ALPHA-D-GLUCOSE + 6-O-phosphonato-alpha-D-glucopyranose  (cytosol)
   Genes: esa:ESA_03956 or csj:CSK29544_01945

7. Alpha,Alpha-Trehalose-6-Phosphate Phosphoglucohydrolase (rxn15073_c), EC 3.2.1.122
   H2O + Trehalose 6-phosphate ⇌ ALPHA-D-GLUCOSE + 6-O-phosphonato-alpha-D-glucopyranose  (cytosol)
   Genes: esa:ESA_03956 or csj:CSK29544_01945 or csj:CSK29544_01535

8. maltose glucohydrolase (rxn32595_c), EC 3.2.1.20
   Maltose + H2O ⇌ 2 ALPHA-D-GLUCOSE  (cytosol)
   Genes: csj:CSK29544_04176 or saca:FFV09_16835 or sna:Snas_3307 or csj:CSK29544_03997 or csj:CSK29544_03818

9. R06088 (rxn28256_c), EC 3.2.1.20, 3.2.1.26, 3.2.1.48
   H2O + Sucrose ⇌ FRUCTOSE + ALPHA-D-GLUCOSE  (cytosol)
   Genes: csj:CSK29544_04176 or saca:FFV09_16835 or csj:CSK29544_00511 or sna:Snas_3307 or kpj:N559_3834 or csj:CSK29544_03997 or csj:CSK29544_03818 or csj:CSK29544_00983

10. Hexokinase (rxn38344_c), EC 2.7.1.1, 2.7.1.4
   ATP + FRUCTOSE ⇌ ADP + H+ + 6-O-phosphonato-beta-D-fructofuranose  (cytosol)
   Genes: csj:CSK29544_00508 or csk:ES15_2990

11. Udpglucose:D-Glucose-6-Phosphate 1-Alpha-D-Glucosyltransferase, Nucleus (rxn35505_c), EC 2.4.1.15
   UDP-glucose + 6-O-phosphonato-alpha-D-glucopyranose ⇌ UDP + Trehalose 6-phosphate  (cytosol)
   Genes: csj:CSK29544_02646

12. R06228 (rxn38812_c), EC 3.1.3.12
   Trehalose 6-phosphate + H2O ⇌ TRHL + Phosphate  (cytosol)
   Genes: mabl:MMASJCM_0567 or esa:ESA_01334

13. rxn11965 (rxn11965_c), EC 2.7.1.69
   TRHL + Protein N-pros-phosphohistidine ⇌ Trehalose 6-phosphate + Protein histidine  (cytosol)
   Genes: emx:FKV68_23350 or esa:ESA_00828 or esa:ESA_00264

14. R06212 (rxn15604_c), EC 2.7.1.69
   Sucrose + Protein N-pros-phosphohistidine ⇌ 6-Phosphosucrose + Protein histidine  (cytosol)
   Genes: csj:CSK29544_01910 or csj:CSK29544_00510 or cpat:CLPA_c29830

15. Beta-Fructofuranosidase (rxn30018_c), EC 3.2.1.26
   H2O + 6-Phosphosucrose ⇌ D-glucose-6-phosphate + D-Fructose  (cytosol)
   Genes: csj:CSK29544_00511 or kpj:N559_3834

16. Sucrose:Phosphate Alpha-D-Glucosyltransferase (rxn00577_c), EC 2.4.1.7
   Phosphate + Sucrose ⇌ D-Fructose + Glucose-1-phosphate  (cytosol)
   Genes: dori:FH5T_18340

17. 1,4-alpha-D-Glucan:orthophosphate alpha-D-glucosyltransferase (rxn31426_c), EC 2.4.1.1
   Amylose + Glucose-1-phosphate ⇌ Starch + Phosphate  (cytosol)
   Genes: esa:ESA_04313 or csj:CSK29544_01199 or csj:CSK29544_01212 or csj:CSK29544_01211 or cpf:CPF_1087

18. Adenosine Diphosphate Glucose Pyrophosphorylase (rxn19776_c), EC 2.7.7.27
   ATP + Glucose-1-phosphate → ADPglucose + PPi  (cytosol)
   Genes: cmj:AFK66_001265

19. Sucrose-Phosphatase (rxn31919_c), EC 3.1.3.24
   H2O + 6-Phosphosucrose → Phosphate + Sucrose  (cytosol)
   Genes: nwr:E3U44_09995

20. Protein-N(pai)-phosphohistidine:sugar N(pai)-phosphotransferase (rxn15449_c), EC 2.7.1.69
   Maltose + Protein N-pros-phosphohistidine ⇌ maltose-6-phosphate + Protein histidine  (cytosol)
   Genes: emx:FKV68_23350 or csj:CSK29544_00892 or esa:ESA_00828 or esa:ESA_01978 or csj:CSK29544_01946 or csj:CSK29544_01775

21. Maltose alpha-D-glucosylmutase (rxn15226_c), EC 5.4.99.16
   Maltose ⇌ TRHL  (cytosol)
   Genes: csj:CSK29544_03167

22. beta-D-Glucose 1-phosphate 1,6-phosphomutase (rxn01967_c), EC 5.4.2.6
   beta-D-Glucose 1-phosphate ⇌ beta-D-Glucose 6-phosphate  (cytosol)
   Genes: csj:CSK29544_02909 or csh:Closa_0870 or paef:R50345_09375 or rud:TH61_16510 or esa:ESA_01649

Genes: csj:CSK29544_02834, crs:FQB35_02635, deo:CAY53_10930, sgd:ELQ87_04890, noa:BKM31_32915, csk:ES15_1350, mfol:DXT68_14260, enc:ECL_02390, now:GBF35_11770, csj:CSK29544_01910, csj:CSK29544_00510, cpat:CLPA_c29830, mabl:MMASJCM_0567, esa:ESA_01334, esa:ESA_03956, csj:CSK29544_01945, csj:CSK29544_01535, csj:CSK29544_04176, saca:FFV09_16835, sna:Snas_3307, csj:CSK29544_03997, csj:CSK29544_03818, csj:CSK29544_00511, kpj:N559_3834, csj:CSK29544_00983, dori:FH5T_18340, emx:FKV68_23350, esa:ESA_00828, esa:ESA_00264, csj:CSK29544_00892, esa:ESA_01978, csj:CSK29544_01946, csj:CSK29544_01775, esa:ESA_04313, csj:CSK29544_01199, csj:CSK29544_01212, csj:CSK29544_01211, cpf:CPF_1087, csj:CSK29544_03998, csj:CSK29544_03167, csj:CSK29544_02909, csh:Closa_0870, paef:R50345_09375, rud:TH61_16510, esa:ESA_01649, csj:CSK29544_02646, csj:CSK29544_00508, csk:ES15_2990, csj:CSK29544_03111, csj:CSK29544_02783, cmj:AFK66_001265, nwr:E3U44_09995